Cardiolipin Biosynthesis CL(20:5(5Z,8Z,11Z,14Z,17Z)/14:0/18:0/22:5(7Z,10Z,13Z,16Z,19Z)) (SMP0229404)

Organism: Homo sapiens
Category: Metabolite Pathway / Metabolic

Summary
Cardiolipin (CL) is an important component of the inner mitochondrial membrane where it constitutes about 20% of the total lipid composition. It is essential for the optimal function of numerous enzymes that are involved in mitochondrial energy metabolism (Wikipedia). Cardiolipin biosynthesis occurs mainly in the mitochondria, but there also exists an alternative synthesis route for CDP-diacylglycerol that takes place in the endoplasmic reticulum. This second route may supplement this pathway. All membrane-localized enzymes are coloured dark green in the image. First, dihydroxyacetone phosphate (or glycerone phosphate) from glycolysis is used by the cytosolic enzyme glycerol-3-phosphate dehydrogenase [NAD(+)] to synthesize sn-glycerol 3-phosphate. Second, the mitochondrial outer membrane enzyme glycerol-3-phosphate acyltransferase esterifies an acyl-group to the sn-1 position of sn-glycerol 3-phosphate to form 1-acyl-sn-glycerol 3-phosphate (lysophosphatidic acid or LPA). Third, the enzyme 1-acyl-sn-glycerol-3-phosphate acyltransferase converts LPA into phosphatidic acid (PA or 1,2-diacyl-sn-glycerol 3-phosphate) by esterifying an acyl-group to the sn-2 position of the glycerol backbone. PA is then transferred to the inner mitochondrial membrane to continue cardiolipin synthesis. Fourth, magnesium-dependent phosphatidate cytidylyltransferase catalyzes the conversion of PA into CDP-diacylglycerol. Fifth, CDP-diacylglycerol--glycerol-3-phosphate 3-phosphatidyltransferase synthesizes phosphatidylglycerophosphate (PGP). Sixth, phosphatidylglycerophosphatase and protein-tyrosine phosphatase dephosphorylates PGP to form phosphatidylglycerol (PG). Last, cardiolipin synthase catalyzes the synthesis of cardiolipin by transferring a phosphatidyl group from a second CDP-diacylglycerol to PG. It requires a divalent metal cation cofactor.

Reactions among these elements
1. Dihydroxyacetone phosphate + NADH => Glycerol 3-phosphate + NAD; enzyme: Glycerol-3-phosphate dehydrogenase [NAD(+)], cytoplasmic (GPD1)
2. Eicosapentaenoyl-CoA + Glycerol 3-phosphate => Coenzyme A + LysoPA(20:5(5Z,8Z,11Z,14Z,17Z)/0:0); enzyme: Glycerol-3-phosphate acyltransferase (GPAM)

Proteins
Glycerol-3-phosphate dehydrogenase [NAD(+)], cytoplasmic (GPD1, P21695); 1-Acyl-sn-glycerol-3-phosphate acyltransferase epsilon (AGPAT5, Q9NUQ2); Phosphatidate cytidylyltransferase 2 (CDS2, O95674); CDP-diacylglycerol--glycerol-3-phosphate 3-phosphatidyltransferase, mitochondrial (PGS1, Q32NB8); Phosphatidylglycerophosphatase and protein-tyrosine phosphatase 1 (PTPMT1, Q8WUK0); Cardiolipin synthase (CRLS1, Q9UJA2); Glycerol-3-phosphate acyltransferase

Genes in the diagram
GPAM

Metabolites
CDP-DG(18:0/22:5(7Z,10Z,13Z,16Z,19Z)); Coenzyme A; Cytidine monophosphate; Cytidine triphosphate; Dihydroxyacetone phosphate; Eicosapentaenoyl-CoA; Glycerol 3-phosphate; Hydrogen Ion; LysoPA(20:5(5Z,8Z,11Z,14Z,17Z)/0:0); NAD; NADH; PA(20:5(5Z,8Z,11Z,14Z,17Z)/14:0); PG(16:0/16:0); Phosphate; Pyrophosphate; Tetradecanoyl-CoA ; Water

References
PMID 16678169, PMID 21173190, PMID 22409430, PMID 18238778, PMID 16460752, PMID 24549054, PMID 7772607, PMID 14702039, PMID 17974005